bin_041 (David-Lee86/min-com-choc): selenate reduction
Organism: an organism or community that the file does not name
5 reactions and 1 gene.

- selenate + ATP + H+ => adenosine 5'-phosphoselenate + diphosphate in the cytosol. ATP:sulfate adenylyltransferase, encoded by bin_041_contig349_2591_4243_-.
- adenosine 5'-phosphoselenate + 2 glutathione => selenite + AMP + glutathione disulfide + 2 H+ in the cytosol. RXN-12721, no gene assigned.
- selenite + 4 glutathione + 2 H+ => selenodiglutathione + glutathione disulfide + 3 H2O in the cytosol. Painter reaction, no gene assigned.
- selenodiglutathione + NADPH + H+ => glutathioselenol + glutathione + NADP+ in the cytosol. RXN-12865, no gene assigned.
- glutathioselenol + NADPH + H+ => hydrogen selenide + glutathione + NADP+ in the cytosol. RXN-12867, no gene assigned.